Pathway: Microbial metabolism in diverse environments - Mycoplasmopsis pullorum
KEGG pathway mpul01120
Organism: Mycoplasmopsis pullorum (Prokaryotes > Bacteria > Mycoplasmatota > Mycoplasmopsis)
Projected from a reference pathway through KEGG orthologs, so not all of it need apply to this organism.
Only part of this genome's gene assignments is listed here.
Class: Pathway map

Semi-phosphorylative Entner-Doudoroff pathway, gluconate => glycerate-3P (module M00308, partly present):
1) D-Gluconic acid <=> 2-Dehydro-3-deoxy-D-gluconate. Reaction R01538.
2) 2-Dehydro-3-deoxy-D-gluconate <=> 2-Dehydro-3-deoxy-6-phospho-D-gluconate. ATP + 2-Dehydro-3-deoxy-D-gluconate <=> ADP + 2-Dehydro-3-deoxy-6-phospho-D-gluconate (R01541, EC 2.7.1.45). Catalysed by 2-dehydro-3-deoxygluconokinase: BLA55_00245.
3) 2-Dehydro-3-deoxy-6-phospho-D-gluconate <=> D-Glyceraldehyde 3-phosphate + Pyruvate. Reaction R05605.
4) D-Glyceraldehyde 3-phosphate <=> 3-Phospho-D-glyceroyl phosphate. D-Glyceraldehyde 3-phosphate + Orthophosphate + NAD+ <=> 3-Phospho-D-glyceroyl phosphate + NADH + H+ (R01061, EC 1.2.1.12). Catalysed by glyceraldehyde 3-phosphate dehydrogenase (phosphorylating): BLA55_00570.
5) 3-Phospho-D-glyceroyl phosphate <=> 3-Phospho-D-glycerate. ATP + 3-Phospho-D-glycerate <=> ADP + 3-Phospho-D-glyceroyl phosphate (R01512, EC 2.7.2.3). Catalysed by phosphoglycerate kinase: BLA55_00740.

Formaldehyde assimilation, ribulose monophosphate pathway (module M00345, partly present):
1) D-Ribulose 5-phosphate + Formaldehyde <=> D-arabino-Hex-3-ulose 6-phosphate. Reaction R05338.
2) D-arabino-Hex-3-ulose 6-phosphate <=> D-Fructose 6-phosphate. Reaction R05339.
3) D-Fructose 6-phosphate <=> D-Fructose 1,6-bisphosphate. ATP + D-Fructose 6-phosphate <=> ADP + D-Fructose 1,6-bisphosphate (R00756, EC 2.7.1.11). Catalysed by 6-phosphofructokinase 1: BLA55_03110.
4) D-Fructose 1,6-bisphosphate <=> D-Glyceraldehyde 3-phosphate. D-Fructose 1,6-bisphosphate <=> Glycerone phosphate + D-Glyceraldehyde 3-phosphate (R01068, EC 4.1.2.13). Catalysed by fructose-bisphosphate aldolase, class II: BLA55_00605.

Further reactions:
  D-Glyceraldehyde 3-phosphate <=> Glycerone phosphate (R01015, EC 5.3.1.1). Catalysed by triosephosphate isomerase (TIM): BLA55_02240.
  D-Fructose 6-phosphate + D-Glyceraldehyde 3-phosphate <=> D-Erythrose 4-phosphate + D-Xylulose 5-phosphate (R01067, EC 2.2.1.1). Catalysed by transketolase: BLA55_02910.
  D-Erythrose 4-phosphate + Glycerone phosphate <=> Sedoheptulose 1,7-bisphosphate. Sedoheptulose 1,7-bisphosphate <=> Glycerone phosphate + D-Erythrose 4-phosphate (R01829, EC 4.1.2.13). Catalysed by fructose-bisphosphate aldolase, class II: BLA55_00605.
  Sedoheptulose 7-phosphate + D-Glyceraldehyde 3-phosphate <=> D-Ribose 5-phosphate + D-Xylulose 5-phosphate (R01641, EC 2.2.1.1). Catalysed by transketolase: BLA55_02910.
  Glycine <=> L-Serine. 5,10-Methylenetetrahydrofolate + Glycine + H2O <=> Tetrahydrofolate + L-Serine (R00945, EC 2.1.2.1). Catalysed by glycine hydroxymethyltransferase: glyA (BLA55_01405).
  2-Phospho-D-glycerate <=> Phosphoenolpyruvate. 2-Phospho-D-glycerate <=> Phosphoenolpyruvate + H2O (R00658, EC 4.2.1.11). Catalysed by enolase 1/2/3: BLA55_01300.
  D-Fructose 6-phosphate <=> alpha-D-Glucose 6-phosphate. alpha-D-Glucose 6-phosphate <=> D-Fructose 6-phosphate (R13199, EC 5.3.1.9). Catalysed by glucose-6-phosphate isomerase: BLA55_02620.
  alpha-D-Glucose 6-phosphate <=> beta-D-Glucose 6-phosphate (R02739, EC 5.3.1.9). Catalysed by glucose-6-phosphate isomerase: BLA55_02620.
  Acetaldehyde <=> Acetate. Acetaldehyde + NAD+ + H2O <=> Acetate + NADH + H+ (R00710, EC 1.2.1.3). Catalysed by aldehyde dehydrogenase (NAD+): BLA55_03690.
  Pyruvate <=> Phosphoenolpyruvate. ATP + Pyruvate <=> ADP + Phosphoenolpyruvate (R00200, EC 2.7.1.40). Catalysed by pyruvate kinase: BLA55_02080.
  Pyruvate <=> Acetyl-CoA. Pyruvate + CoA + NAD+ <=> Acetyl-CoA + CO2 + NADH + H+ (R00209, EC 1.2.1.104). Catalysed by pyruvate dehydrogenase E1 component subunit alpha: BLA55_03235; pyruvate dehydrogenase E1 component subunit beta: BLA55_03240; dihydrolipoyl dehydrogenase: BLA55_03250; pyruvate dehydrogenase E2 component (dihydrolipoyllysine-residue acetyltransferase): BLA55_03245.
  2-Oxoglutarate <=> Succinyl-CoA. 2-Oxoglutarate + CoA + NAD+ <=> Succinyl-CoA + CO2 + NADH + H+ (R08549, EC 1.2.1.105). Catalysed by dihydrolipoyl dehydrogenase: BLA55_03250.
  L-Serine <=> 5,10-Methylenetetrahydromethanopterin. L-Serine + 5,6,7,8-Tetrahydromethanopterin <=> 5,10-Methylenetetrahydromethanopterin + Glycine + H2O (R09099, EC 2.1.2.1). Catalysed by glycine hydroxymethyltransferase: glyA.
  2-Phospho-D-glycerate <=> 3-Phospho-D-glycerate (R01518, EC 5.4.2.12). Catalysed by 2,3-bisphosphoglycerate-independent phosphoglycerate mutase: BLA55_02260.
  alpha-D-Glucose 6-phosphate <=> beta-D-Fructose 6-phosphate (R02740, EC 5.3.1.9). Catalysed by glucose-6-phosphate isomerase: BLA55_02620.
  3'-Phosphoadenylyl sulfate <=> Adenylyl sulfate. 3'-Phosphoadenylyl sulfate + H2O <=> Adenylyl sulfate + Orthophosphate (R00508, EC 3.1.3.7). Catalysed by bifunctional oligoribonuclease and PAP phosphatase NrnA: BLA55_02225.
  Ethanol <=> Acetaldehyde. Ethanol + NAD+ <=> Acetaldehyde + NADH + H+ (R00754, EC 1.1.1.1). Catalysed by alcohol dehydrogenase, propanol-preferring: BLA55_02980.
  D-Fructose 1-phosphate <=> Glycerone phosphate. D-Fructose 1-phosphate <=> Glycerone phosphate + D-Glyceraldehyde (R02568, EC 4.1.2.13). Catalysed by fructose-bisphosphate aldolase, class II: BLA55_00605.
  beta-D-Glucose <=> beta-D-Glucose 6-phosphate. ATP + beta-D-Glucose <=> ADP + beta-D-Glucose 6-phosphate (R01600, EC 2.7.1.2). Catalysed by glucokinase: BLA55_00010, BLA55_03725, BLA55_04060.
  alpha-D-Glucose <=> alpha-D-Glucose 6-phosphate. ATP + alpha-D-Glucose <=> ADP + alpha-D-Glucose 6-phosphate (R01786, EC 2.7.1.2). Catalysed by glucokinase: BLA55_00010, BLA55_03725, BLA55_04060.
  Chloroacetaldehyde <=> Chloroacetic acid. Chloroacetaldehyde + NAD+ + H2O <=> Chloroacetic acid + NADH + H+ (R05286, EC 1.2.1.3). Catalysed by aldehyde dehydrogenase (NAD+): BLA55_03690.
  trans-3-Chloro-2-propene-1-ol <=> trans-3-Chloroallyl aldehyde. trans-3-Chloro-2-propene-1-ol + NAD+ <=> trans-3-Chloroallyl aldehyde + NADH + H+ (R05233, EC 1.1.1.1). Catalysed by alcohol dehydrogenase, propanol-preferring: BLA55_02980.
  trans-3-Chloroallyl aldehyde <=> trans-3-Chloroacrylic acid. trans-3-Chloroallyl aldehyde + H2O <=> trans-3-Chloroacrylic acid + 2 H+ (R05237, EC 1.2.1.3). Catalysed by aldehyde dehydrogenase (NAD+): BLA55_03690.
  cis-3-Chloro-2-propene-1-ol <=> cis-3-Chloroallyl aldehyde. cis-3-Chloro-2-propene-1-ol + NAD+ <=> cis-3-Chloroallyl aldehyde + NADH + H+ (R05234, EC 1.1.1.1). Catalysed by alcohol dehydrogenase, propanol-preferring: BLA55_02980.
  cis-3-Chloroallyl aldehyde <=> cis-3-Chloroacrylic acid. cis-3-Chloroallyl aldehyde + H2O <=> cis-3-Chloroacrylic acid + 2 H+ (R05238, EC 1.2.1.3). Catalysed by aldehyde dehydrogenase (NAD+): BLA55_03690.
  1-Hydroxymethylnaphthalene <=> 1-Naphthaldehyde. 1-Hydroxymethylnaphthalene + NAD+ <=> 1-Naphthaldehyde + NADH + H+ (R06917, EC 1.1.1.1). Catalysed by alcohol dehydrogenase, propanol-preferring: BLA55_02980.
  (2-Naphthyl)methanol <=> 2-Naphthaldehyde. (2-Naphthyl)methanol + NAD+ <=> 2-Naphthaldehyde + NADH + H+ (R06927, EC 1.1.1.1). Catalysed by alcohol dehydrogenase, propanol-preferring: BLA55_02980.
